# Metabolic pathways - Methanobrevibacter millerae (part 1 of 4)
KEGG pathway mmil01100
Organism: Methanobrevibacter millerae (Prokaryotes > Archaea > Methanobacteriota > Methanobrevibacter)
The steps and any description are KEGG's general ones. This genome's genes are matched to them by orthology.
Class: Pathway map

2-Oxocarboxylic acid chain extension, 2-oxoglutarate => 2-oxoadipate => 2-oxopimelate => 2-oxosuberate (module M00608, complete in this genome)
1. 2-Oxoglutarate + Acetyl-CoA <=> (R)-2-Hydroxybutane-1,2,4-tricarboxylate. Acetyl-CoA + H2O + 2-Oxoglutarate <=> (R)-2-Hydroxybutane-1,2,4-tricarboxylate + CoA (R00271, EC 2.3.3.14). Catalysed by methanogen homocitrate synthase: aksA (sm9_2160).
2. (R)-2-Hydroxybutane-1,2,4-tricarboxylate <=> (Z)-But-1-ene-1,2,4-tricarboxylate. (R)-2-Hydroxybutane-1,2,4-tricarboxylate <=> (Z)-But-1-ene-1,2,4-tricarboxylate + H2O (R03444, EC 4.2.1.114). Catalysed by methanogen homoaconitase large subunit: aksD (sm9_2161); methanogen homoaconitase small subunit: aksE (sm9_1773).
3. (Z)-But-1-ene-1,2,4-tricarboxylate <=> Homoisocitrate. Homoisocitrate <=> (Z)-But-1-ene-1,2,4-tricarboxylate + H2O (R04371, EC 4.2.1.114). Catalysed by methanogen homoaconitase large subunit: aksD; methanogen homoaconitase small subunit: aksE.
Alternative to steps 2-3: (R)-2-Hydroxybutane-1,2,4-tricarboxylate <=> Homoisocitrate (R09720, EC 4.2.1.114). Catalysed by methanogen homoaconitase large subunit: aksD; methanogen homoaconitase small subunit: aksE.
4. Homoisocitrate <=> 2-Oxoadipate. Homoisocitrate + NAD+ <=> 2-Oxoadipate + CO2 + NADH + H+ (R01934, EC 1.1.1.87). Catalysed by methanogen homoisocitrate dehydrogenase: aksF (sm9_0644).
5. 2-Oxoadipate + Acetyl-CoA <=> (R)-(Homo)2-citrate. 2-Oxoadipate + Acetyl-CoA + H2O <=> (R)-(Homo)2-citrate + CoA (R08331, EC 2.3.3.-). Catalysed by methanogen homocitrate synthase: aksA.
6. (R)-(Homo)2-citrate <=> cis-(Homo)2-aconitate. (R)-(Homo)2-citrate <=> cis-(Homo)2-aconitate + H2O (R10392, EC 4.2.1.114). Catalysed by methanogen homoaconitase large subunit: aksD; methanogen homoaconitase small subunit: aksE.
7. cis-(Homo)2-aconitate <=> (-)-threo-Iso(homo)2-citrate. cis-(Homo)2-aconitate + H2O <=> (-)-threo-Iso(homo)2-citrate (R10393, EC 4.2.1.114). Catalysed by methanogen homoaconitase large subunit: aksD; methanogen homoaconitase small subunit: aksE.
Alternative to steps 6-7: (R)-(Homo)2-citrate <=> (-)-threo-Iso(homo)2-citrate (R10391, EC 4.2.1.114). Catalysed by methanogen homoaconitase large subunit: aksD; methanogen homoaconitase small subunit: aksE.
8. (-)-threo-Iso(homo)2-citrate <=> 2-Oxopimelate. (-)-threo-Iso(homo)2-citrate + NAD+ <=> 2-Oxopimelate + CO2 + NADH + H+ (R08214, EC 1.1.1.-). Catalysed by methanogen homoisocitrate dehydrogenase: aksF.
9. 2-Oxopimelate + Acetyl-CoA <=> (R)-(Homo)3-citrate. 2-Oxopimelate + Acetyl-CoA + H2O <=> (R)-(Homo)3-citrate + CoA (R08332, EC 2.3.3.-). Catalysed by methanogen homocitrate synthase: aksA.
10. (R)-(Homo)3-citrate <=> cis-(Homo)3-aconitate. (R)-(Homo)3-citrate <=> cis-(Homo)3-aconitate + H2O (R10395, EC 4.2.1.114). Catalysed by methanogen homoaconitase large subunit: aksD; methanogen homoaconitase small subunit: aksE.
11. cis-(Homo)3-aconitate <=> (-)-threo-Iso(homo)3-citrate. cis-(Homo)3-aconitate + H2O <=> (-)-threo-Iso(homo)3-citrate (R10396, EC 4.2.1.114). Catalysed by methanogen homoaconitase large subunit: aksD; methanogen homoaconitase small subunit: aksE.
Alternative to steps 10-11: (R)-(Homo)3-citrate <=> (-)-threo-Iso(homo)3-citrate (R10394, EC 4.2.1.114). Catalysed by methanogen homoaconitase large subunit: aksD; methanogen homoaconitase small subunit: aksE.
12. (-)-threo-Iso(homo)3-citrate <=> 2-Oxosuberate. (-)-threo-Iso(homo)3-citrate + NAD+ <=> 2-Oxosuberate + CO2 + NADH + H+ (R08215, EC 1.1.1.-). Catalysed by methanogen homoisocitrate dehydrogenase: aksF.

Cobalamin biosynthesis, anaerobic, uroporphyrinogen III => sirohydrochlorin => cobyrinate a,c-diamide (module M00924, complete in this genome)
1. Uroporphyrinogen III <=> Precorrin 2. 2 S-Adenosyl-L-methionine + Uroporphyrinogen III <=> 2 S-Adenosyl-L-homocysteine + Precorrin 2 (R03194, EC 2.1.1.107). Catalysed by uroporphyrin-III C-methyltransferase: cobA (sm9_1482).
2. Precorrin 2 <=> Sirohydrochlorin. Precorrin 2 + NAD+ <=> Sirohydrochlorin + NADH + H+ (R03947, EC 1.3.1.76). Catalysed by precorrin-2 dehydrogenase: cysG (sm9_1930).
3. Sirohydrochlorin <=> Cobalt-sirohydrochlorin. Sirohydrochlorin + Cobalt ion <=> Cobalt-sirohydrochlorin + 2 H+ (R05807, EC 4.99.1.3). Catalysed by sirohydrochlorin cobalto/nickelchelatase: cbiX1 (sm9_2307).
4. Cobalt-sirohydrochlorin <=> Cobalt-factor III. Cobalt-sirohydrochlorin + S-Adenosyl-L-methionine <=> Cobalt-factor III + S-Adenosyl-L-homocysteine (R05808, EC 2.1.1.151). Catalysed by precorrin-2/cobalt-factor-2 C20-methyltransferase: cbiL (sm9_2235).
5. Cobalt-factor III <=> Cobalt-precorrin 4. S-Adenosyl-L-methionine + Cobalt-factor III + Reduced acceptor <=> S-Adenosyl-L-homocysteine + Cobalt-precorrin 4 + Acceptor (R11580, EC 2.1.1.272). Catalysed by precorrin-3B C17-methyltransferase / cobalt-factor III methyltransferase: cbiH (sm9_2314).
6. Cobalt-precorrin 4 <=> Cobalt-precorrin 5A. Cobalt-precorrin 4 + S-Adenosyl-L-methionine <=> Cobalt-precorrin 5A + S-Adenosyl-L-homocysteine (R05810, EC 2.1.1.271). Catalysed by precorrin-4/cobalt-precorrin-4 C11-methyltransferase: cbiF (sm9_0968).
7. Cobalt-precorrin 5A <=> Cobalt-precorrin 5B. Cobalt-precorrin 5A + H2O <=> Cobalt-precorrin 5B + Acetaldehyde (R07772, EC 3.7.1.12). Catalysed by cobalt-precorrin 5A hydrolase: cbiG (sm9_2320).
8. Cobalt-precorrin 5B <=> Cobalt-precorrin 6. Cobalt-precorrin 5B + S-Adenosyl-L-methionine <=> Cobalt-precorrin 6 + S-Adenosyl-L-homocysteine (R07773, EC 2.1.1.195). Catalysed by cobalt-precorrin-5B (C1)-methyltransferase: cbiD (sm9_1763).
9. Cobalt-precorrin 6 <=> Cobalt-dihydro-precorrin 6. Cobalt-precorrin 6 + NADH + H+ <=> Cobalt-dihydro-precorrin 6 + NAD+ (R05812, EC 1.3.1.106). Catalysed by precorrin-6A/cobalt-precorrin-6A reductase: cbiJ (sm9_1851).
10. Cobalt-dihydro-precorrin 6 <=> Cobalt-precorrin 7. Cobalt-dihydro-precorrin 6 + S-Adenosyl-L-methionine <=> Cobalt-precorrin 7 + S-Adenosyl-L-homocysteine + CO2 (R07774, EC 2.1.1.196). Catalysed by cobalt-precorrin-6B (C15)-methyltransferase: cbiT (sm9_0816).
11. Cobalt-precorrin 7 <=> Cobalt-precorrin 8. Cobalt-precorrin 7 + S-Adenosyl-L-methionine <=> Cobalt-precorrin 8 + S-Adenosyl-L-homocysteine (R07775, EC 2.1.1.289). Catalysed by cobalt-precorrin-7 (C5)-methyltransferase: cbiE (sm9_0140).
12. Cobalt-precorrin 8 <=> Cobyrinate (R05814, EC 5.4.99.60). Catalysed by precorrin-8X/cobalt-precorrin-8 methylmutase: cbiC (sm9_0041).
13. Cobyrinate <=> Cob(II)yrinate a,c diamide. Cobyrinate + 2 L-Glutamine + 2 ATP + 2 H2O <=> Cob(II)yrinate a,c diamide + 2 L-Glutamate + 2 ADP + 2 Orthophosphate (R05815, EC 6.3.5.11). Catalysed by cobyrinic acid a,c-diamide synthase: cbiA2 (sm9_0071).

Methanogenesis, CO2 => methane (module M00567, complete in this genome)
1. CO2 <=> Formylmethanofuran. Formylmethanofuran + 2 Oxidized ferredoxin + H2O <=> Methanofuran + 2 Reduced ferredoxin + CO2 + 2 H+ (R03015, EC 1.2.7.12). Catalysed by formylmethanofuran dehydrogenase subunit A: fwdA (sm9_2173); formylmethanofuran dehydrogenase subunit B: fwdB (sm9_2174); formylmethanofuran dehydrogenase subunit C: fwdC (sm9_2172); formylmethanofuran dehydrogenase subunit D: fwdD (sm9_2175); 4Fe-4S ferredoxin: fwdH (sm9_2178); 4Fe-4S ferredoxin: sm9_1704, fwdF (sm9_2177); 4Fe-4S ferredoxin: fwdG (sm9_2176).
2. Formylmethanofuran <=> 5-Formyl-5,6,7,8-tetrahydromethanopterin. Formylmethanofuran + 5,6,7,8-Tetrahydromethanopterin <=> Methanofuran + 5-Formyl-5,6,7,8-tetrahydromethanopterin (R03390, EC 2.3.1.101). Catalysed by formylmethanofuran--tetrahydromethanopterin N-formyltransferase: ftr1 (sm9_0727), ftr2 (sm9_2108).
3. 5-Formyl-5,6,7,8-tetrahydromethanopterin <=> 5,10-Methenyltetrahydromethanopterin. 5,10-Methenyltetrahydromethanopterin + H2O <=> 5-Formyl-5,6,7,8-tetrahydromethanopterin + H+ (R03464, EC 3.5.4.27). Catalysed by methenyltetrahydromethanopterin cyclohydrolase: mch (sm9_1330).
4. 5,10-Methenyltetrahydromethanopterin <=> 5,10-Methylenetetrahydromethanopterin. 5,10-Methylenetetrahydromethanopterin + Coenzyme F420 + H+ <=> 5,10-Methenyltetrahydromethanopterin + Reduced coenzyme F420 (R04456, EC 1.5.98.1). Catalysed by methylenetetrahydromethanopterin dehydrogenase: mtd1 (sm9_0086), mtd2 (sm9_1352). Alternatively: 5,10-Methenyltetrahydromethanopterin + Hydrogen <=> 5,10-Methylenetetrahydromethanopterin + H+ (R04455, EC 1.12.98.2). Catalysed by 5,10-methenyltetrahydromethanopterin hydrogenase: hmd1 (sm9_0397), hmd2 (sm9_1140).
5. 5,10-Methylenetetrahydromethanopterin <=> 5-Methyl-5,6,7,8-tetrahydromethanopterin. 5,10-Methylenetetrahydromethanopterin + Reduced coenzyme F420 <=> 5-Methyl-5,6,7,8-tetrahydromethanopterin + Coenzyme F420 (R04464, EC 1.5.98.2). Catalysed by 5,10-methylenetetrahydromethanopterin reductase: mer (sm9_0419).
6. 5-Methyl-5,6,7,8-tetrahydromethanopterin + Coenzyme M => 2-(Methylthio)ethanesulfonate. 5-Methyl-5,6,7,8-tetrahydromethanopterin + Coenzyme M + 2 Sodium cation(side 1) <=> 5,6,7,8-Tetrahydromethanopterin + 2-(Methylthio)ethanesulfonate + 2 Sodium cation(side 2) (R04347, EC 7.2.1.4). Catalysed by tetrahydromethanopterin S-methyltransferase subunit A: mtrA2 (sm9_0659), mtrA1 (sm9_2022); tetrahydromethanopterin S-methyltransferase subunit B: mtrB (sm9_2023); tetrahydromethanopterin S-methyltransferase subunit C: mtrC (sm9_2024); tetrahydromethanopterin S-methyltransferase subunit D: mtrD (sm9_2025); tetrahydromethanopterin S-methyltransferase subunit E: mtrE (sm9_2026); tetrahydromethanopterin S-methyltransferase subunit F: mtrF (sm9_2021); tetrahydromethanopterin S-methyltransferase subunit G: mtrG (sm9_2020); tetrahydromethanopterin S-methyltransferase subunit H: mtrH2 (sm9_1915), mtrH1 (sm9_2019).
7. 2-(Methylthio)ethanesulfonate + Coenzyme B <=> Methane + Coenzyme M 7-mercaptoheptanoylthreonine-phosphate heterodisulfide. Coenzyme B + 2-(Methylthio)ethanesulfonate <=> Coenzyme M 7-mercaptoheptanoylthreonine-phosphate heterodisulfide + Methane (R04541, EC 2.8.4.1). Catalysed by methyl-coenzyme M reductase alpha subunit: mrtA (sm9_1353), mcrA (sm9_2027); methyl-coenzyme M reductase beta subunit: mrtB (sm9_1356), mcrB (sm9_2031); methyl-coenzyme M reductase gamma subunit: mrtG (sm9_1354), mcrG (sm9_2028).
8. Coenzyme M 7-mercaptoheptanoylthreonine-phosphate heterodisulfide <=> Coenzyme B + Coenzyme M. Coenzyme B + Coenzyme M + 2 Oxidized ferredoxin <=> Coenzyme M 7-mercaptoheptanoylthreonine-phosphate heterodisulfide + 2 Reduced ferredoxin + 2 H+ (R11931, EC 1.8.7.3). Catalysed by heterodisulfide reductase subunit A2: hdrA2 (sm9_2251); heterodisulfide reductase subunit B2: hdrB3 (sm9_1716); heterodisulfide reductase subunit C2: hdrC2 (sm9_1717); heterodisulfide reductase subunit A1: hdrA1 (sm9_0984); heterodisulfide reductase subunit B1: hdrB1 (sm9_0983); heterodisulfide reductase subunit C1: hdrC1 (sm9_0982). Alternatively: Coenzyme B + Coenzyme M + 2 Coenzyme F420 + 2 Reduced ferredoxin + 2 H+ <=> Coenzyme M 7-mercaptoheptanoylthreonine-phosphate heterodisulfide + 2 Reduced coenzyme F420 + 2 Oxidized ferredoxin (R11928, EC 1.8.98.4). Catalysed by heterodisulfide reductase subunit A2: hdrA2; heterodisulfide reductase subunit B2: hdrB3; heterodisulfide reductase subunit C2: hdrC2. Alternatively: Coenzyme B + Coenzyme M + 2 Reduced ferredoxin + 2 H+ <=> Coenzyme M 7-mercaptoheptanoylthreonine-phosphate heterodisulfide + 2 Oxidized ferredoxin + 2 Hydrogen (R11943, EC 1.8.98.5). Catalysed by heterodisulfide reductase subunit A2: hdrA2; heterodisulfide reductase subunit B2: hdrB3; heterodisulfide reductase subunit C2: hdrC2; F420-non-reducing hydrogenase large subunit: mvhA (sm9_2011); F420-non-reducing hydrogenase iron-sulfur subunit: flpD (sm9_1348), mvhD (sm9_2013); F420-non-reducing hydrogenase small subunit: mvhG (sm9_2012). Alternatively: Coenzyme B + Coenzyme M + 2 Reduced ferredoxin + 2 CO2 + 2 H+ <=> Coenzyme M 7-mercaptoheptanoylthreonine-phosphate heterodisulfide + 2 Oxidized ferredoxin + 2 Formate (R11944, EC 1.8.98.6). Catalysed by formate dehydrogenase (coenzyme F420) beta subunit: flpB (sm9_1349), fdhB (sm9_2182); heterodisulfide reductase subunit A2: hdrA2; heterodisulfide reductase subunit B2: hdrB3; heterodisulfide reductase subunit C2: hdrC2; F420-non-reducing hydrogenase iron-sulfur subunit: flpD, mvhD; formate dehydrogenase (coenzyme F420) alpha subunit: flpA (sm9_1350), fdhA (sm9_2183).

Valine/isoleucine biosynthesis, pyruvate => valine / 2-oxobutanoate => isoleucine (module M00019, complete in this genome)
1. Pyruvate <=> (S)-2-Acetolactate. (S)-2-Acetolactate + CO2 <=> 2 Pyruvate (R00226, EC 2.2.1.6). Catalysed by acetolactate synthase I/II/III large subunit: ilvB1 (sm9_0057), ilvB2 (sm9_0286); acetolactate synthase I/III small subunit: ilvN (sm9_0058).
2. (S)-2-Acetolactate <=> 3-Hydroxy-3-methyl-2-oxobutanoic acid (R05071, EC 1.1.1.86). Catalysed by ketol-acid reductoisomerase: ilvC (sm9_0063).
3. 3-Hydroxy-3-methyl-2-oxobutanoic acid => (R)-2,3-Dihydroxy-3-methylbutanoate. (R)-2,3-Dihydroxy-3-methylbutanoate + NADP+ <=> 3-Hydroxy-3-methyl-2-oxobutanoic acid + NADPH + H+ (R04440, EC 1.1.1.86). Catalysed by ketol-acid reductoisomerase: ilvC.
Alternative to steps 2-3: (S)-2-Acetolactate => (R)-2,3-Dihydroxy-3-methylbutanoate. (R)-2,3-Dihydroxy-3-methylbutanoate + NADP+ <=> (S)-2-Acetolactate + NADPH + H+ (R04439, EC 1.1.1.86). Catalysed by ketol-acid reductoisomerase: ilvC.
4. (R)-2,3-Dihydroxy-3-methylbutanoate <=> 3-Methyl-2-oxobutanoic acid. (R)-2,3-Dihydroxy-3-methylbutanoate <=> 3-Methyl-2-oxobutanoic acid + H2O (R04441, EC 4.2.1.9). Catalysed by dihydroxy-acid dehydratase: ilvD (sm9_0051).
5. 3-Methyl-2-oxobutanoic acid <=> L-Valine. L-Valine + 2-Oxoglutarate <=> 3-Methyl-2-oxobutanoic acid + L-Glutamate (R01214, EC 2.6.1.42). Catalysed by branched-chain amino acid aminotransferase: ilvE (sm9_0087).
6. New starting compound: 2-Oxobutanoate <=> (S)-2-Aceto-2-hydroxybutanoate. Pyruvate + 2-Oxobutanoate <=> (S)-2-Aceto-2-hydroxybutanoate + CO2 (R08648, EC 2.2.1.6). Catalysed by acetolactate synthase I/II/III large subunit: ilvB1, ilvB2; acetolactate synthase I/III small subunit: ilvN.
7. (S)-2-Aceto-2-hydroxybutanoate <=> (R)-3-Hydroxy-3-methyl-2-oxopentanoate (R05069, EC 1.1.1.86). Catalysed by ketol-acid reductoisomerase: ilvC.
8. (R)-3-Hydroxy-3-methyl-2-oxopentanoate => (R)-2,3-Dihydroxy-3-methylpentanoate. (R)-2,3-Dihydroxy-3-methylpentanoate + NADP+ <=> (R)-3-Hydroxy-3-methyl-2-oxopentanoate + NADPH + H+ (R05068, EC 1.1.1.86). Catalysed by ketol-acid reductoisomerase: ilvC.
9. (R)-2,3-Dihydroxy-3-methylpentanoate <=> (S)-3-Methyl-2-oxopentanoic acid. (R)-2,3-Dihydroxy-3-methylpentanoate <=> (S)-3-Methyl-2-oxopentanoic acid + H2O (R05070, EC 4.2.1.9). Catalysed by dihydroxy-acid dehydratase: ilvD.
10. (S)-3-Methyl-2-oxopentanoic acid <=> L-Isoleucine. L-Isoleucine + 2-Oxoglutarate <=> (S)-3-Methyl-2-oxopentanoic acid + L-Glutamate (R02199, EC 2.6.1.42). Catalysed by branched-chain amino acid aminotransferase: ilvE.

Lysine biosynthesis, DAP aminotransferase pathway, aspartate => lysine (module M00527, complete in this genome)
1. L-Aspartate <=> 4-Phospho-L-aspartate. ATP + L-Aspartate <=> ADP + 4-Phospho-L-aspartate (R00480, EC 2.7.2.4). Catalysed by aspartate kinase: ask (sm9_1758).
2. 4-Phospho-L-aspartate <=> L-Aspartate 4-semialdehyde. L-Aspartate 4-semialdehyde + Orthophosphate + NADP+ <=> 4-Phospho-L-aspartate + NADPH + H+ (R02291, EC 1.2.1.11). Catalysed by aspartate-semialdehyde dehydrogenase: asd (sm9_1755).
3. L-Aspartate 4-semialdehyde <=> (2S,4S)-4-Hydroxy-2,3,4,5-tetrahydrodipicolinate. L-Aspartate 4-semialdehyde + Pyruvate <=> (2S,4S)-4-Hydroxy-2,3,4,5-tetrahydrodipicolinate + H2O (R10147, EC 4.3.3.7). Catalysed by 4-hydroxy-tetrahydrodipicolinate synthase: dapA (sm9_1757).
4. (2S,4S)-4-Hydroxy-2,3,4,5-tetrahydrodipicolinate <=> 2,3,4,5-Tetrahydrodipicolinate. 2,3,4,5-Tetrahydrodipicolinate + NAD+ + H2O <=> (2S,4S)-4-Hydroxy-2,3,4,5-tetrahydrodipicolinate + NADH + H+ (R04198, EC 1.17.1.8). Catalysed by 4-hydroxy-tetrahydrodipicolinate reductase: dapB (sm9_1756). Alternatively: 2,3,4,5-Tetrahydrodipicolinate + NADP+ + H2O <=> (2S,4S)-4-Hydroxy-2,3,4,5-tetrahydrodipicolinate + NADPH + H+ (R04199, EC 1.17.1.8). Catalysed by 4-hydroxy-tetrahydrodipicolinate reductase: dapB.
5. 2,3,4,5-Tetrahydrodipicolinate <=> LL-2,6-Diaminoheptanedioate. LL-2,6-Diaminoheptanedioate + 2-Oxoglutarate <=> 2,3,4,5-Tetrahydrodipicolinate + L-Glutamate + H2O (R07613, EC 2.6.1.83). Catalysed by LL-diaminopimelate aminotransferase: dapL (sm9_1625).
6. LL-2,6-Diaminoheptanedioate <=> meso-2,6-Diaminoheptanedioate (R02735, EC 5.1.1.7). Catalysed by diaminopimelate epimerase: dapF (sm9_2213).
7. meso-2,6-Diaminoheptanedioate <=> L-Lysine. meso-2,6-Diaminoheptanedioate <=> L-Lysine + CO2 (R00451, EC 4.1.1.20). Catalysed by diaminopimelate decarboxylase: lysA (sm9_2214).

C5 isoprenoid biosynthesis, mevalonate pathway, archaea (module M00849, complete in this genome)
1. Acetyl-CoA <=> Acetoacetyl-CoA. 2 Acetyl-CoA <=> CoA + Acetoacetyl-CoA (R00238, EC 2.3.1.9). Catalysed by acetyl-CoA C-acetyltransferase: sm9_1472.
2. Acetoacetyl-CoA + Acetyl-CoA <=> (S)-3-Hydroxy-3-methylglutaryl-CoA. (S)-3-Hydroxy-3-methylglutaryl-CoA + CoA <=> Acetyl-CoA + H2O + Acetoacetyl-CoA (R01978, EC 2.3.3.10). Catalysed by hydroxymethylglutaryl-CoA synthase: sm9_1473.
3. (S)-3-Hydroxy-3-methylglutaryl-CoA <=> (R)-Mevalonate. (R)-Mevalonate + CoA + 2 NADP+ <=> (S)-3-Hydroxy-3-methylglutaryl-CoA + 2 NADPH + 2 H+ (R02082, EC 1.1.1.34). Catalysed by hydroxymethylglutaryl-CoA reductase (NADPH): hmgA (sm9_0824).
4. (R)-Mevalonate <=> (R)-5-Phosphomevalonate. ATP + (R)-Mevalonate <=> ADP + (R)-5-Phosphomevalonate (R02245, EC 2.7.1.36). Catalysed by mevalonate kinase: mvk (sm9_1641).
5. (R)-5-Phosphomevalonate <=> trans-Anhydromevalonate 5-phosphate. (R)-5-Phosphomevalonate <=> trans-Anhydromevalonate 5-phosphate + H2O (R12894, EC 4.2.1.182). Catalysed by phosphomecalonate degydratase small subunit: sm9_0159; phosphomecalonate degydratase large subunit: sm9_0097.
6. trans-Anhydromevalonate 5-phosphate <=> Isopentenyl phosphate. trans-Anhydromevalonate 5-phosphate <=> Isopentenyl phosphate + CO2 (R12895, EC 4.1.1.126). Catalysed by flavin prenyltransferase: ubiX (sm9_0817); anhydromevalonate phosphate decarboxylase: sm9_2302.
7. From the product of step 3: (R)-Mevalonate <=> (R)-Mevalonate 3-phosphate. Reaction R10779. No gene is listed for this step.
8. (R)-Mevalonate 3-phosphate <=> (R)-Mevalonate 3,5-bisphosphate. Reaction R10780. No gene is listed for this step.
9. (R)-Mevalonate 3,5-bisphosphate <=> Isopentenyl phosphate. Reaction R10781. No gene is listed for this step.
10. Isopentenyl phosphate <=> Isopentenyl diphosphate. ATP + Isopentenyl phosphate <=> ADP + Isopentenyl diphosphate (R10093, EC 2.7.4.26). Catalysed by isopentenyl phosphate kinase: sm9_1640.
11. Isopentenyl diphosphate <=> Dimethylallyl diphosphate (R01123, EC 5.3.3.2). Catalysed by isopentenyl-diphosphate Delta-isomerase: fni (sm9_1639).

Glycolysis, core module involving three-carbon compounds (module M00002, complete in this genome)
1. Glycerone phosphate <=> D-Glyceraldehyde 3-phosphate. D-Glyceraldehyde 3-phosphate <=> Glycerone phosphate (R01015, EC 5.3.1.1). Catalysed by triosephosphate isomerase (TIM): tpiA (sm9_1867).
2. D-Glyceraldehyde 3-phosphate <=> 3-Phospho-D-glyceroyl phosphate. D-Glyceraldehyde 3-phosphate + Orthophosphate + NAD+ <=> 3-Phospho-D-glyceroyl phosphate + NADH + H+ (R01061, EC 1.2.1.59). Catalysed by glyceraldehyde-3-phosphate dehydrogenase (NAD(P)+) (phosphorylating): gap (sm9_1923). Alternatively: D-Glyceraldehyde 3-phosphate + Orthophosphate + NADP+ <=> 3-Phospho-D-glyceroyl phosphate + NADPH + H+ (R01063, EC 1.2.1.59). Catalysed by glyceraldehyde-3-phosphate dehydrogenase (NAD(P)+) (phosphorylating): gap.
3. 3-Phospho-D-glyceroyl phosphate <=> 3-Phospho-D-glycerate. ATP + 3-Phospho-D-glycerate <=> ADP + 3-Phospho-D-glyceroyl phosphate (R01512, EC 2.7.2.3). Catalysed by phosphoglycerate kinase: pgk (sm9_1866).
4. 3-Phospho-D-glycerate <=> 2-Phospho-D-glycerate. 2-Phospho-D-glycerate <=> 3-Phospho-D-glycerate (R01518, EC 5.4.2.12). Catalysed by 2,3-bisphosphoglycerate-independent phosphoglycerate mutase: apgM1 (sm9_0312), apgM2 (sm9_0897).
5. 2-Phospho-D-glycerate <=> Phosphoenolpyruvate. 2-Phospho-D-glycerate <=> Phosphoenolpyruvate + H2O (R00658, EC 4.2.1.11). Catalysed by enolase 1/2/3: eno (sm9_1645).
6. Phosphoenolpyruvate <=> Pyruvate. ATP + Pyruvate <=> ADP + Phosphoenolpyruvate (R00200, EC 2.7.1.40). Catalysed by pyruvate kinase: pyk (sm9_1253).

Incomplete reductive citrate cycle, acetyl-CoA => oxoglutarate (module M00620, complete in this genome)
1. Acetyl-CoA <=> Pyruvate. 2 Reduced ferredoxin + Acetyl-CoA + CO2 + 2 H+ <=> 2 Oxidized ferredoxin + Pyruvate + CoA (R01196, EC 1.2.7.1, 1.2.7.11). Catalysed by pyruvate ferredoxin oxidoreductase alpha subunit: porA (sm9_0405); pyruvate ferredoxin oxidoreductase beta subunit: porB (sm9_0404); pyruvate ferredoxin oxidoreductase delta subunit: porD (sm9_0406); pyruvate ferredoxin oxidoreductase gamma subunit: porC (sm9_0407); 2-oxoglutarate/2-oxoacid ferredoxin oxidoreductase subunit alpha: korA (sm9_1877); 2-oxoglutarate/2-oxoacid ferredoxin oxidoreductase subunit beta: korB (sm9_1876).
2. Pyruvate <=> Oxaloacetate. ATP + Pyruvate + HCO3- <=> ADP + Orthophosphate + Oxaloacetate (R00344, EC 6.4.1.1). Catalysed by pyruvate carboxylase subunit A: pycA (sm9_1691); pyruvate carboxylase subunit B: pycB (sm9_1890).
3. Oxaloacetate <=> (S)-Malate. (S)-Malate + NAD+ <=> Oxaloacetate + NADH + H+ (R00342, EC 1.1.1.37). Catalysed by malate dehydrogenase: mdh (sm9_1029).
4. (S)-Malate <=> Fumarate. (S)-Malate <=> Fumarate + H2O (R01082, EC 4.2.1.2). Catalysed by fumarate hydratase subunit alpha: fumA1 (sm9_0401), fumA2 (sm9_0565); fumarate hydratase subunit beta: fumA3 (sm9_1695), fumA4 (sm9_1879).
5. Fumarate <=> Succinate. Fumarate + Coenzyme M + Coenzyme B <=> Succinate + Coenzyme M 7-mercaptoheptanoylthreonine-phosphate heterodisulfide (R10660, EC 1.3.4.1). Catalysed by fumarate reductase (CoM/CoB) subunit A: sdhA (sm9_0007); fumarate reductase (CoM/CoB) subunit B: sdhB (sm9_0612).
6. Succinate <=> Succinyl-CoA. ATP + Succinate + CoA <=> ADP + Orthophosphate + Succinyl-CoA (R00405, EC 6.2.1.5). Catalysed by succinyl-CoA synthetase alpha subunit: sucD (sm9_0823); succinyl-CoA synthetase beta subunit: sucC (sm9_1874).
7. Succinyl-CoA <=> 2-Oxoglutarate. 2 Reduced ferredoxin + Succinyl-CoA + CO2 + 2 H+ <=> 2 Oxidized ferredoxin + 2-Oxoglutarate + CoA (R01197, EC 1.2.7.11, 1.2.7.3). Catalysed by 2-oxoglutarate/2-oxoacid ferredoxin oxidoreductase subunit alpha: korA; 2-oxoglutarate/2-oxoacid ferredoxin oxidoreductase subunit beta: korB; 2-oxoglutarate ferredoxin oxidoreductase subunit delta: korD (sm9_1878); 2-oxoglutarate ferredoxin oxidoreductase subunit gamma: korC (sm9_1875).

Tryptophan biosynthesis, chorismate => tryptophan (module M00023, complete in this genome)
1. Chorismate <=> Anthranilate. Chorismate + Ammonia <=> Anthranilate + Pyruvate + H2O (R00985, EC 4.1.3.27). Catalysed by anthranilate synthase component I: trpE (sm9_0173); anthranilate synthase component II: trpG (sm9_0174). Alternatively: Chorismate + L-Glutamine <=> Anthranilate + Pyruvate + L-Glutamate (R00986, EC 4.1.3.27). Catalysed by anthranilate synthase component I: trpE; anthranilate synthase component II: trpG.
2. Anthranilate <=> N-(5-Phospho-D-ribosyl)anthranilate. N-(5-Phospho-D-ribosyl)anthranilate + Diphosphate <=> Anthranilate + 5-Phospho-alpha-D-ribose 1-diphosphate (R01073, EC 2.4.2.18). Catalysed by anthranilate phosphoribosyltransferase: trpD (sm9_0175).
3. N-(5-Phospho-D-ribosyl)anthranilate <=> 1-(2-Carboxyphenylamino)-1-deoxy-D-ribulose 5-phosphate (R03509, EC 5.3.1.24). Catalysed by phosphoribosylanthranilate isomerase: trpF (sm9_0177).
4. 1-(2-Carboxyphenylamino)-1-deoxy-D-ribulose 5-phosphate <=> Indoleglycerol phosphate. 1-(2-Carboxyphenylamino)-1-deoxy-D-ribulose 5-phosphate <=> Indoleglycerol phosphate + CO2 + H2O (R03508, EC 4.1.1.48). Catalysed by indole-3-glycerol phosphate synthase: trpC (sm9_0176).
5. Indoleglycerol phosphate <=> L-Tryptophan. L-Serine + Indoleglycerol phosphate <=> L-Tryptophan + D-Glyceraldehyde 3-phosphate + H2O (R02722, EC 4.2.1.20). Catalysed by tryptophan synthase alpha chain: trpA (sm9_0179); tryptophan synthase beta chain: trpB1 (sm9_0178); tryptophan synthase beta chain: trpB2 (sm9_0023).

De novo pyrimidine biosynthesis, glutamine (+ PRPP) => UMP (module M00051, complete in this genome)
1. L-Glutamine <=> Carbamoyl phosphate. 2 ATP + L-Glutamine + HCO3- + H2O <=> 2 ADP + Orthophosphate + L-Glutamate + Carbamoyl phosphate (R00575, EC 6.3.5.5). Catalysed by carbamoyl-phosphate synthase large subunit: carB (sm9_0529); carbamoyl-phosphate synthase small subunit: carA (sm9_0528).
2. Carbamoyl phosphate <=> N-Carbamoyl-L-aspartate. Carbamoyl phosphate + L-Aspartate <=> Orthophosphate + N-Carbamoyl-L-aspartate (R01397, EC 2.1.3.2). Catalysed by aspartate carbamoyltransferase catalytic subunit: pyrB (sm9_0002); aspartate carbamoyltransferase regulatory subunit: pyrI (sm9_1814).
3. N-Carbamoyl-L-aspartate <=> (S)-Dihydroorotate. (S)-Dihydroorotate + H2O <=> N-Carbamoyl-L-aspartate (R01993, EC 3.5.2.3). Catalysed by dihydroorotase: pyrC (sm9_2008).
4. (S)-Dihydroorotate <=> Orotate. (S)-Dihydroorotate + NAD+ <=> Orotate + H+ + NADH (R01869, EC 1.3.1.14). Catalysed by dihydroorotate dehydrogenase electron transfer subunit: pyrK (sm9_2056); dihydroorotate dehydrogenase (NAD+) catalytic subunit: pyrD (sm9_2057).
5. Orotate + 5-Phospho-alpha-D-ribose 1-diphosphate <=> Orotidine 5'-phosphate. Orotidine 5'-phosphate + Diphosphate <=> Orotate + 5-Phospho-alpha-D-ribose 1-diphosphate (R01870, EC 2.4.2.10). Catalysed by orotate phosphoribosyltransferase: pyrE1 (sm9_1750).
6. Orotidine 5'-phosphate <=> UMP. Orotidine 5'-phosphate <=> UMP + CO2 (R00965, EC 4.1.1.23). Catalysed by orotidine-5'-phosphate decarboxylase: pyrF (sm9_1410).

F420 biosynthesis, archaea (module M00378, complete in this genome)
1. 5-Amino-6-(1-D-ribitylamino)uracil <=> 5-Amino-5-(4-hydroxybenzyl)-6-(D-ribitylimino)-5,6-dihydrouracil. 5-Amino-6-(1-D-ribitylamino)uracil + L-Tyrosine + S-Adenosyl-L-methionine <=> 5-Amino-5-(4-hydroxybenzyl)-6-(D-ribitylimino)-5,6-dihydrouracil + Iminoglycine + L-Methionine + 5'-Deoxyadenosine (R12161, EC 2.5.1.147). Catalysed by 5-amino-6-(D-ribitylamino)uracil---L-tyrosine 4-hydroxyphenyl transferase: cofH (sm9_0991).
2. 5-Amino-5-(4-hydroxybenzyl)-6-(D-ribitylimino)-5,6-dihydrouracil <=> 7,8-Didemethyl-8-hydroxy-5-deazariboflavin. 5-Amino-5-(4-hydroxybenzyl)-6-(D-ribitylimino)-5,6-dihydrouracil + S-Adenosyl-L-methionine <=> 7,8-Didemethyl-8-hydroxy-5-deazariboflavin + Ammonia + L-Methionine + 5'-Deoxyadenosine (R12162, EC 4.3.1.32). Catalysed by 7,8-didemethyl-8-hydroxy-5-deazariboflavin synthase: cofG (sm9_2047).
3. New starting compound: (2S)-2-Phospholactate <=> (2S)-Lactyl-2-diphospho-5'-guanosine. (2S)-2-Phospholactate + GTP <=> (2S)-Lactyl-2-diphospho-5'-guanosine + Diphosphate (R09397, EC 2.7.7.68). Catalysed by 2-phospho-L-lactate/phosphoenolpyruvate guanylyltransferase: cofC (sm9_0770).
4. (2S)-Lactyl-2-diphospho-5'-guanosine + 7,8-Didemethyl-8-hydroxy-5-deazariboflavin <=> Coenzyme F420-0. 7,8-Didemethyl-8-hydroxy-5-deazariboflavin + (2S)-Lactyl-2-diphospho-5'-guanosine <=> Coenzyme F420-0 + GMP (R09398, EC 2.7.8.28). Catalysed by LPPG:FO 2-phospho-L-lactate transferase: cofD (sm9_1937).
5. Coenzyme F420-0 <=> Coenzyme F420-1. Coenzyme F420-0 + GTP + L-Glutamate <=> Coenzyme F420-1 + GDP + Orthophosphate (R09399, EC 6.3.2.31). Catalysed by coenzyme F420-0:L-glutamate ligase / coenzyme F420-1:gamma-L-glutamate ligase: cofE2 (sm9_1938).
6. Coenzyme F420-1 <=> Coenzyme F420. Coenzyme F420-1 + GTP + L-Glutamate <=> Coenzyme F420 + GDP + Orthophosphate (R09400, EC 6.3.2.34). Catalysed by coenzyme F420-0:L-glutamate ligase / coenzyme F420-1:gamma-L-glutamate ligase: cofE2.

Coenzyme M biosynthesis (module M00358, complete in this genome)
1. Phosphoenolpyruvate <=> (2R)-O-Phospho-3-sulfolactate. (2R)-O-Phospho-3-sulfolactate <=> Sulfite + Phosphoenolpyruvate (R07476, EC 4.4.1.19). Catalysed by phosphosulfolactate synthase: comA (sm9_0980).
2. (2R)-O-Phospho-3-sulfolactate <=> (2R)-3-Sulfolactate. (2R)-O-Phospho-3-sulfolactate + H2O <=> (2R)-3-Sulfolactate + Orthophosphate (R05789, EC 3.1.3.71). Catalysed by 2-phosphosulfolactate phosphatase: comB (sm9_2035).
3. (2R)-3-Sulfolactate <=> 3-Sulfopyruvate. (2R)-3-Sulfolactate + NAD+ <=> 3-Sulfopyruvate + NADH + H+ (R07136, EC 1.1.1.337, 1.1.1.37). Catalysed by malate dehydrogenase: mdh; L-2-hydroxycarboxylate dehydrogenase (NAD+): comC (sm9_2052).
4. 3-Sulfopyruvate <=> Sulfoacetaldehyde. 3-Sulfopyruvate <=> Sulfoacetaldehyde + CO2 (R05774, EC 4.1.1.79). Catalysed by sulfopyruvate decarboxylase subunit alpha: comD (sm9_0990); sulfopyruvate decarboxylase subunit beta: comE (sm9_0989).
5. Sulfoacetaldehyde <=> Coenzyme M. [Protein]-S-sulfanyl-L-cysteine + Sulfoacetaldehyde + 4 Reduced ferredoxin + 4 H+ <=> [Protein]-L-cysteine + Coenzyme M + 4 Oxidized ferredoxin (R09153, EC 2.8.1.17). Catalysed by sulfoacetaldehyde sulfurtransferase: sm9_0981.

Ornithine biosynthesis, glutamate => ornithine (module M00028, complete in this genome)
1. L-Glutamate <=> N-Acetyl-L-glutamate. Acetyl-CoA + L-Glutamate <=> CoA + N-Acetyl-L-glutamate (R00259, EC 2.3.1.1). Catalysed by glutamate N-acetyltransferase / amino-acid N-acetyltransferase: argJ (sm9_0630).
2. N-Acetyl-L-glutamate <=> N-Acetyl-L-glutamate 5-phosphate. ATP + N-Acetyl-L-glutamate <=> ADP + N-Acetyl-L-glutamate 5-phosphate (R02649, EC 2.7.2.8). Catalysed by acetylglutamate kinase: argB (sm9_0642).
3. N-Acetyl-L-glutamate 5-phosphate <=> N-Acetyl-L-glutamate 5-semialdehyde. N-Acetyl-L-glutamate 5-semialdehyde + Orthophosphate + NADP+ <=> N-Acetyl-L-glutamate 5-phosphate + NADPH + H+ (R03443, EC 1.2.1.38). Catalysed by N-acetyl-gamma-glutamyl-phosphate reductase: argC (sm9_1812).
4. N-Acetyl-L-glutamate 5-semialdehyde <=> N-Acetylornithine. N-Acetylornithine + 2-Oxoglutarate <=> N-Acetyl-L-glutamate 5-semialdehyde + L-Glutamate (R02283, EC 2.6.1.11). Catalysed by acetylornithine/N-succinyldiaminopimelate aminotransferase: argD (sm9_2216).
5. N-Acetylornithine <=> L-Ornithine. N-Acetylornithine + L-Glutamate <=> L-Ornithine + N-Acetyl-L-glutamate (R02282, EC 2.3.1.35). Catalysed by glutamate N-acetyltransferase / amino-acid N-acetyltransferase: argJ.

Pyrimidine ribonucleotide biosynthesis, UMP => UDP/UTP,CDP/CTP (module M00052, complete in this genome)
1. UMP <=> UDP. ATP + UMP <=> ADP + UDP (R00158, EC 2.7.4.22). Catalysed by uridylate kinase: pyrH (sm9_0597).
2. UDP <=> UTP. ATP + UDP <=> ADP + UTP (R00156, EC 2.7.4.6). Catalysed by nucleoside-diphosphate kinase: ndk (sm9_0844).
